One subsystem of ecoli (jotech/gapseq), a genome-scale metabolic model of an organism or community that the file does not name: 6 reactions and 8 genes.

reaction | equation | compartment | EC | gene rule | PMID
NAD+ phosphohydrolase | H2O + NAD → 2 H+ + AMP + Nicotinamide ribonucleotide | cytosol | 3.6.1.22 | NP_416754.1 or NP_417714.1 or NP_418097.2 or YP_026280.1 | -
ATP:nicotinamide-nucleotide adenylyltransferase | ATP + Nicotinamide ribonucleotide ⇌ PPi + NAD | cytosol | 2.7.7.1 | NP_415172.1 or NP_418807.4 | -
Nicotinamide-D-ribonucleotide amidohydrolase | H2O + Nicotinamide ribonucleotide → NH3 + Nicotinate ribonucleotide | cytosol | 3.5.1.42 | NP_417180.1 | -
ATP:nicotinamide-nucleotide adenylyltransferase | ATP + Nicotinate ribonucleotide ⇌ PPi + Deamido-NAD | cytosol | 2.7.7.1 | NP_415172.1 or NP_418807.4 | -
deamido-NAD+:ammonia ligase (AMP-forming) | NH3 + ATP + Deamido-NAD → PPi + 2 H+ + NAD + AMP | cytosol | 6.3.1.5 | NP_416254.1 | -
Deamino-NAD+ nucleotidohydrolase | H2O + Deamido-NAD → 2 H+ + AMP + Nicotinate ribonucleotide | cytosol | 3.6.1.22 | NP_416754.1 or NP_417714.1 or NP_418097.2 or YP_026280.1 | -

Genes: NP_416754.1, NP_417714.1, NP_418097.2, YP_026280.1, NP_415172.1, NP_418807.4, NP_416254.1, NP_417180.1

Subsystem: NAD salvage pathway II (PNC IV cycle)